M_barkeri_iAF692 (ankueken/network_reduction_by_balanced_complexes): Sterol Biosynthesis
Organism: an organism or community that the file does not name
3 reactions.
The model file names no subsystems; reactions are grouped by the subsystem or pathway that their identifiers have in BiGG, VMH, KEGG or MetaCyc, so a group may be only a fragment of its pathway.

1. Mevalonate kinase  atp (MEVK1), EC 2.7.1.36
   ATP C10H12N5O13P3 + mev_R → R 5 Phosphomevalonate C6H10O7P + ADP C10H12N5O10P2 + H+  (cytosol)

2. Phosphomevalonate kinase (PMEVK), EC 2.7.4.2
   R 5 Phosphomevalonate C6H10O7P + ATP C10H12N5O13P3 → R 5 Diphosphomevalonate C6H10O10P2 + ADP C10H12N5O10P2  (cytosol)

3. Diphosphomevalonate decarboxylase (DPMVD), EC 4.1.1.33
   R 5 Diphosphomevalonate C6H10O10P2 + ATP C10H12N5O13P3 → ADP C10H12N5O10P2 + CO2 + Isopentenyl diphosphate + Phosphate  (cytosol)